Path2Models BMID000000140396: Peptidoglycan biosynthesis
Organism: Desulfovibrio desulfuricans ND132
15 reactions and 20 genes.
The model assigns no subsystems; reactions are grouped by the KEGG pathway of their KEGG reaction, so a group may be only a fragment of its pathway. Arrows are two-way because the pipeline did not curate directions.

1. UDP-N-acetylmuramoyl-L-alanyl-D-glutamyl-meso-2,6-diaminoheptanedioate:D-alanyl-D-alanine ligase(ADP-forming) (MNXR5251_i), EC 6.3.2.10, 6.3.2.15
   H(+) + UDP-N-acetylmuramoyl-L-alanyl-D-glutamyl-6-carboxy-L-lysyl-D-alanyl-D-alanine + ADP + phosphate <-> UDP-N-acetylmuramoyl-L-alanyl-D-gamma-glutamyl-meso-2,6-diaminoheptanedioate(4-) + ATP + D-alanyl-D-alanine  (intracellular)
   Genes: DND132_1641 or MetaCyc_GH21_1682_MONOMER

2. D-alanine:D-alanine ligase (ADP-forming) (MNXR614_i), EC 6.3.2.4
   H(+) + D-alanyl-D-alanine + ADP + phosphate <-> 2 D-alanine zwitterion + ATP  (intracellular)
   Genes: DND132_3379 or MetaCyc_GH21_3439_MONOMER

3. UDP-N-acetylmuramoyl-L-alanyl-D-glutamyl-L-lysine:alanyl-D-alanine ligase (ADP-forming) (MNXR56012_i), EC 6.3.2.10
   H(+) + ADP + UDP-N-acetyl-alpha-D-muramoyl-L-alanyl-gamma-D-glutamyl-L-lysyl-D-alanyl-D-alanine + phosphate <-> ATP + D-alanyl-D-alanine + UDP-N-acetylmuramoyl-L-alanyl-D-gamma-glutamyl-L-lysine(3-)  (intracellular)
   Genes: DND132_1641

4. UDP-N-acetylmuramoyl-L-alanyl-D-glutamate:(L)-meso-2,6-diaminoheptanedioate gamma-ligase (ADP-forming) (MNXR5186_i), EC 6.3.2.13
   H(+) + UDP-N-acetylmuramoyl-L-alanyl-D-gamma-glutamyl-meso-2,6-diaminoheptanedioate(4-) + ADP + phosphate <-> ATP + meso-2,6-diaminopimelic acid dizwitterion + UDP-N-acetylmuramoyl-L-alanyl-D-glutamate(4-)  (intracellular)
   Genes: DND132_1640 or MetaCyc_GH21_1681_MONOMER

5. UDP-N-acetylmuramoyl-L-alanine:D-glutamate ligase(ADP-forming) (MNXR5205_i), EC 6.3.2.9
   H(+) + ADP + phosphate + UDP-N-acetylmuramoyl-L-alanyl-D-glutamate(4-) <-> UDP-N-acetylmuramoyl-L-alaninate(3-) + ATP + D-glutamate  (intracellular)
   Genes: DND132_1643 or MetaCyc_GH21_1684_MONOMER

6. UDP-N-acetylmuramate:L-alanine ligase (ADP-forming) (MNXR55986_i), EC 6.3.2.8
   H(+) + UDP-N-acetylmuramoyl-L-alaninate(3-) + ADP + phosphate <-> ATP + L-alanine zwitterion + UDP-N-acetyl-alpha-D-muramate  (intracellular)
   Genes: DND132_1646 or MetaCyc_GH21_1687_MONOMER

7. UDP-N-acetylmuramate:NADP+ oxidoreductase (MNXR56251_i), EC 1.1.1.158
   H(+) + NADH(2-) + UDP-N-acetyl-3-O-(1-carboxylatovinyl)-alpha-D-glucosamine <-> UDP-N-acetyl-alpha-D-muramate + NAD(+)  (intracellular)
   Genes: DND132_1647

8. UDP-N-acetylmuramate:NADP+ oxidoreductase (MNXR55988_i), EC 1.1.1.158
   H(+) + UDP-N-acetyl-3-O-(1-carboxylatovinyl)-alpha-D-glucosamine + NADPH <-> NADP(+) + UDP-N-acetyl-alpha-D-muramate  (intracellular)
   Genes: DND132_1647 or MetaCyc_GH21_1688_MONOMER

9. undecaprenyl-diphosphate phosphohydrolase (MNXR56541_i), EC 3.6.1.27
   H2O + Undecaprenyl diphosphate <-> H(+) + ditrans,octacis-undecaprenyl phosphate + phosphate  (intracellular)
   Genes: DND132_0430

10. UDPMurAc(oyl-L-Ala-D-gamma-Glu-L-Lys-D-Ala-D-Ala):undecaprenyl-phosphate phospho-N-acetylmuramoyl-pentapeptide-transferase (MNXR59903_i), EC 2.7.8.13
   undecaprenyldiphosphonato-N-acetylmuramoyl-L-alanyl-D-gamma-glutamyl-L-lysyl-D-alanyl-D-alanine + UMP(2-) <-> UDP-N-acetyl-alpha-D-muramoyl-L-alanyl-gamma-D-glutamyl-L-lysyl-D-alanyl-D-alanine + ditrans,octacis-undecaprenyl phosphate  (intracellular)
   Genes: DND132_1642

11. UDP-N-acetylmuramoyl-L-alanyl-gamma-D-glutamyl-meso-2,6-diaminopimeloyl-D-alanyl-D-alanine:undecaprenyl-phosphate phospho-N-acetylmuramoyl-pentapeptide-transferase (MNXR36199_i), EC 2.7.8.13
   UDP-N-acetylmuramoyl-L-alanyl-D-glutamyl-6-carboxy-L-lysyl-D-alanyl-D-alanine + ditrans,octacis-undecaprenyl phosphate <-> N-acetylmuramoyl-L-alanyl-D-glutamyl-meso-2,6-diaminopimelyl-D-alanyl-D-alanine-diphosphoundecaprenol + UMP(2-)  (intracellular)
   Genes: DND132_1642 or MetaCyc_GH21_1683_MONOMER

12. UDP-N-acetyl-D-glucosamine:undecaprenyl-diphospho-N-acetylmuramoyl-L-alanyl-gamma-D-glutamyl-meso-2,6-diaminopimeloyl-D-alanyl-D-alanine 4-beta-N-acetylglucosaminlytransferase (MNXR55985_i), EC 2.4.1.227
   H(+) + N-acetylmuramoyl-L-alanyl-D-glutamyl-meso-2,6-diaminopimelyl-D-alanyl-D-alanine-diphosphoundecaprenyl-N-acetylglucosamine + UDP <-> N-acetylmuramoyl-L-alanyl-D-glutamyl-meso-2,6-diaminopimelyl-D-alanyl-D-alanine-diphosphoundecaprenol + UDP-N-acetyl-alpha-D-glucosamine(2-)  (intracellular)
   Genes: DND132_1645 or MetaCyc_GH21_1686_MONOMER

13. Phosphoenolpyruvate:UDP-N-acetyl-D-glucosamine 1-carboxyvinyl-transferase (MNXR55980_i), EC 2.5.1.7
   UDP-N-acetyl-alpha-D-glucosamine(2-) + phosphoenolpyruvate <-> UDP-N-acetyl-3-O-(1-carboxylatovinyl)-alpha-D-glucosamine + phosphate  (intracellular)
   Genes: DND132_0946 or MetaCyc_GH21_975_MONOMER

14. UDP-N-acetyl-D-glucosamine:N-acetyl-alpha-D-muramyl(oyl-L-Ala-gamma-D-Glu-L-Lys-D-Ala-D-Ala)-diphosphoundecaprenol 4-beta-N-acetylglucosaminlytransferase (MNXR55984_i), EC 2.4.1.227
   H(+) + undecaprenyldiphosphonato-N-acetyl-(N-acetylglucosaminyl)muramoyl-L-alanyl-gamma-D-glutamyl-L-lysyl-D-alanyl-D-alanine + UDP <-> undecaprenyldiphosphonato-N-acetylmuramoyl-L-alanyl-D-gamma-glutamyl-L-lysyl-D-alanyl-D-alanine + UDP-N-acetyl-alpha-D-glucosamine(2-)  (intracellular)
   Genes: DND132_1645 or MetaCyc_GH21_1686_MONOMER

15. ATP:undecaprenol phosphotransferase (MNXR33795_i), EC 2.7.1.66
   H(+) + ADP + ditrans,octacis-undecaprenyl phosphate <-> ATP + di-trans,poly-cis-undecaprenol  (intracellular)
   Genes: MetaCyc_GH21_444_MONOMER